De Novo Triacylglycerol Biosynthesis TG(18:0/14:0/20:0) (SMP0018244, PW019119)

Organism: Homo sapiens
Category: Metabolite Pathway / Metabolic

Description:
A triglyceride (TG, triacylglycerol, TAG, or triacylglyceride) is an ester derived from glycerol and three fatty acids. Triglycerides are the main constituents of body fat in humans and other animals, as well as vegetable fat. They are also present in the blood to enable the bidirectional transference of adipose fat and blood glucose from the liver, and are a major component of human skin oils. (Wikipedia) De novo biosynthesis of triglycerides is also known as the phosphatidic acid pathway, and it is mainly associated with the liver and adipose tissue. All membrane-localized enzymes are coloured dark green in the image. First, dihydroxyacetone phosphate (or glycerone phosphate) from glycolysis is used by the cytosolic enzyme glycerol-3-phosphate dehydrogenase [NAD(+)] to synthesize sn-glycerol 3-phosphate. Second, the mitochondrial outer membrane enzyme glycerol-3-phosphate acyltransferase esterifies an acyl-group to the sn-1 position of sn-glycerol 3-phosphate to form 1-acyl-sn-glycerol 3-phosphate (lysophosphatidic acid or LPA). The next three steps are localized to the endoplasmic reticulum membrane. The enzyme 1-acyl-sn-glycerol-3-phosphate acyltransferase converts LPA into phosphatidic acid (1,2-diacyl-sn-glycerol 3-phosphate) by esterifying an acyl-group to the sn-2 position of the glycerol backbone. Next, magnesium-dependent phosphatidate phosphatase catalyzes the conversion of phosphatidic acid into diacylglycerol. Last, the enzyme diacylglycerol O-acyltransferase synthesizes triacylglycerol from diacylglycerol and a fatty acyl-CoA.

Reactions:
1. NADH + Dihydroxyacetone phosphate + Hydrogen Ion => NAD + Glycerol 3-phosphate; catalyst: Glycerol-3-phosphate dehydrogenase [NAD(+)], cytoplasmic (GPD1)
2. Stearoyl-CoA + Glycerol 3-phosphate => Coenzyme A + LPA(18:0/0:0); catalyst: Glycerol-3-phosphate acyltransferase 1, mitochondrial (GPAM)
3. LPA(18:0/0:0) + Tetradecanoyl-CoA => Coenzyme A + PA(18:0/14:0); catalyst: 1-acyl-sn-glycerol-3-phosphate acyltransferase alpha (AGPAT1)
4. Water + PA(18:0/14:0) => DG(18:0/14:0/0:0) + Phosphate; catalyst: Phosphatidate phosphatase LPIN1 (LPIN1)
5. Eicosanoyl-CoA + DG(18:0/14:0/0:0) => Coenzyme A + TG(18:0/14:0/20:0); catalyst: Diacylglycerol O-acyltransferase 1 (DGAT1)

Linked pathways:
Glycolysis via Dihydroxyacetone phosphate

Proteins:
1-acyl-sn-glycerol-3-phosphate acyltransferase alpha (AGPAT1, Q99943); Diacylglycerol O-acyltransferase 1 (DGAT1, O75907); Glycerol-3-phosphate acyltransferase 1, mitochondrial (GPAM, Q9HCL2); Glycerol-3-phosphate dehydrogenase [NAD(+)], cytoplasmic (GPD1, P21695); Phosphatidate phosphatase LPIN1 (LPIN1, Q14693)

Metabolites:
Coenzyme A; DG(18:0/14:0/0:0); Dihydroxyacetone phosphate; Eicosanoyl-CoA; Glycerol 3-phosphate; Hydrogen Ion; LPA(18:0/0:0); NAD; NADH; PA(18:0/14:0); Phosphate; Stearoyl-CoA; TG(18:0/14:0/20:0); Tetradecanoyl-CoA; Water

References:
PMID 18238778, PMID 21873652, PMID 16214399, PMID 8944226, PMID 24549054, PMID 7772607, PMID 14702039, PMID 17974005